KBase model GCF_001443605.1: Sulfur metabolism
Organism: Salinivirga cyanobacteriivorans
3 reactions and 1 gene.
The model file names no subsystems; reactions are grouped by the subsystem or pathway that their identifiers have in BiGG, VMH, KEGG or MetaCyc, so a group may be only a fragment of its pathway.

reaction | equation | compartment | EC | gene rule | PMID
rxn05256_c0: AMP,sulfite:thioredoxin-disulfide oxidoreductase(adenosine-5'-phosphosulfate-forming) | APS + trdrd => AMP + H+ + Sulfite + trdox | cytosol | 1.8.4.10 | L21SP5_RS17365 | -
rxn00623_c0: hydrogen-sulfide:NADP+ oxidoreductase | 3 NADPH + 3 H+ + Sulfite => 3 H2O + 3 NADP + H2S | cytosol | 1.8.1.2, 1.8.2.2 | - | -
rxn05239_c0: adenosine 3',5'-bisphosphate,sulfite:oxidized-thioredoxin oxidoreductase (3'-phosphoadenosine-5'-phosphosulfate -forming) | 3-phosphoadenylylsulfate + trdrd => Adenosine 3-5-bisphosphate + H+ + Sulfite + trdox | cytosol | 1.8.4.8 | L21SP5_RS17365 | -